One subsystem of Model Exported from COBRA Toolbox (hongzhonglu/yeast_GEM_multi_omics_analysis), a genome-scale metabolic model of Saccharomyces cerevisiae S288C: 9 reactions and 10 genes.

reaction | equation | compartment | EC | gene rule | PMID
2-dehydropantoate 2-reductase | 2-dehydropantoate + H+ + NADPH => (R)-pantoate + NADP(+) | cytoplasm | - | PAN5 [YHR063C] | -
pantothenate synthase | (R)-pantoate + ATP + beta-alanine => (R)-pantothenate + AMP + diphosphate + H+ | cytoplasm | - | PAN6 [YIL145C] | -
pantothenate kinase | (R)-pantothenate + ATP => (R)-4'-phosphopantothenic acid + ADP + H+ | cytoplasm | - | CAB1 [YDR531W] | -
phosphopantothenate-cysteine ligase | (R)-4'-phosphopantothenic acid + CTP + L-cysteine => CMP + diphosphate + H+ + N-[(R)-4-phosphonopantothenoyl]-L-cysteine | cytoplasm | - | CAB2 [YIL083C] | -
phosphopantothenoylcysteine decarboxylase | H+ + N-[(R)-4-phosphonopantothenoyl]-L-cysteine => carbon dioxide + pantetheine 4'-phosphate | cytoplasm | - | CAB3 [YKL088W] and SIS2 [YKR072C] and VHS3 [YOR054C] | -
pantetheine-phosphate adenylyltransferase | ATP + H+ + pantetheine 4'-phosphate => 3'-dephospho-CoA + diphosphate | cytoplasm | - | CAB4 [YGR277C] | -
dephospho-CoA kinase | 3'-dephospho-CoA + ATP => ADP + coenzyme A + H+ | cytoplasm | - | CAB5 [YDR196C] | -
3-methyl-2-oxobutanoate hydroxymethyltransferase | 3-methyl-2-oxobutanoate + 5,10-methylenetetrahydrofolate + H2O => 2-dehydropantoate + THF | cytoplasm | - | ECM31 [YBR176W] | -
panthetheine-phosphate adenylyltransferase | ATP + H+ + pantetheine 4'-phosphate => 3'-dephospho-CoA + diphosphate | cytoplasm | - | - | -

Genes: PAN5, ECM31, CAB4, CAB1, PAN6, CAB2, CAB3, SIS2, VHS3, CAB5

Subsystem: Pantothenate and coa biosynthesis